Alternate Carbon Metabolism in an organism or community that the file does not name
Subsystem of bg11-EX_photon_e:706.676-6_a_sunrise_30Context_Model (extrevaro/e-merlin), a genome-scale metabolic model of an organism or community that the file does not name. It holds 12 reactions and 15 genes.
The model file names no subsystems; reactions are grouped by the subsystem or pathway that their identifiers have in BiGG, VMH, KEGG or MetaCyc, so a group may be only a fragment of its pathway.

- ATP C10H12N5O13P3 + Glycerol → ADP C10H12N5O10P2 + H+ + Glycerol 3-phosphate in the cytosol. Glycerol kinase (EC 2.7.1.30), encoded by SGL_RS11095.
- H+ + NADH + Hydroxypyruvate → NAD+ + (R)-Glycerate in the cytosol. Hydroxypyruvate reductase (NADH) (EC 1.1.1.26, 1.1.1.29, 1.1.1.81), encoded by SGL_RS08600 or SGL_RS17385.
- H+ + NADH + L-Lactaldehyde ⇌ NAD+ + (S)-Propane-1,2-diol in the cytosol. Lacaldehyde reductase (S-propane-1,2-diol forming) (EC 1.1.1.77), encoded by SGL_RS15360.
- 2-Deoxy-D-ribose 5-phosphate → Acetaldehyde + Glyceraldehyde 3-phosphate in the cytosol. Deoxyribose-phosphate aldolase (EC 4.1.2.4), encoded by SGL_RS07490.
- H2O + NAD+ + Acetaldehyde ⇌ 2 H+ + NADH + Acetate in the cytosol. Aldehyde dehydrogenase (acetaldehyde, NAD) (EC 1.2.1.3, 1.2.1.5), encoded by SGL_RS15360.
- D-Mannose 1-phosphate ⇌ D-Mannose 6-phosphate in the cytosol. Phosphomannomutase (EC 5.4.2.8), encoded by SGL_RS09775 or SGL_RS17400.
- Alpha-D-Ribose 1-phosphate ⇌ Alpha-D-Ribose 5-phosphate in the cytosol. Phosphopentomutase (EC 5.4.2, 5.4.2.2, 5.4.2.7), encoded by SGL_RS07655.
- H2O + L-Arginine → Ammonium + L-Citrulline in the cytosol. Arginine deiminase (EC 3.5.3.6), encoded by SGL_RS17085.
- ATP C10H12N5O13P3 + D-Tagatose 6-phosphate → ADP C10H12N5O10P2 + H+ + D-Tagatose 1,6-biphosphate in the cytosol. Phosphofructokinase (EC 2.7.1.11, 2.7.1.144, 2.7.1.56), encoded by SGL_RS03255.
- D-Glucose 1-phosphate ⇌ D-Glucose 6-phosphate in the cytosol. Phosphoglucomutase (EC 5.4.2.2, 5.4.2.5, 5.4.2.8), encoded by SGL_RS17740.
- H2O + 2-Phosphoglycolate → Phosphate + Glycolate C2H3O3 in the cytosol. Phosphoglycolate phosphatase (EC 3.1.3.18), encoded by SGL_RS04365 or SGL_RS06975 or SGL_RS18055.
- UDPglucose ⇌ UDPgalactose in the cytosol. UDPglucose 4-epimerase (EC 5.1.3.2), encoded by SGL_RS08980.